AGORA2 Ureaplasma urealyticum 2033, a genome-scale metabolic model of Ureaplasma urealyticum 2033: subsystems with one or two reactions

Aminosugar metabolism
1. N-Acetylneuraminate 9-Phosphate Pyruvate-Lyase (Pyruvate-Phosphorylating) (ACNAM9PL), EC 2.5.1.57
   N-acetyl-D-mannosamine 6-phosphate(2-) + H2O + Phosphoenolpyruvate => N-Acetylneuraminate 9-phosphate + phosphate  (cytosol)
   Genes: WP_004025944.1
2. N-acetylneuraminate synthase (ACNAMS), EC 2.5.1.56, 4.1.3.19
   N-acetyl-D-mannosamine + H2O + Phosphoenolpyruvate => N-acetylneuraminate + phosphate  (cytosol)
   Genes: WP_004025944.1

Alanine and aspartate metabolism
1. asparagine synthetase (ASNS2), EC 6.3.1.1
   L-aspartate + ATP + Ammonium => AMP + L-asparagine + H+ + Diphosphate  (cytosol)
   Genes: 1161914.3.2.peg

Atrazine degradation
1. biuret amidohydrolase (BUAMDH)
   Biuret + H2O <=> Allophanate + Ammonium  (cytosol)
   Genes: US1_RS0101120 or WP_004026226.1
2. Biuret amidohydrolase (BURTADH)
   Biuret + H2O + H+ <=> CO2 + Ammonium + Urea  (cytosol)
   Genes: WP_004026226.1 or US1_RS0101120

Terpenoid backbone biosynthesis
1. 4-(cytidine 5-diphospho)-2-C-methyl-D-erythritol kinase (CDPMEK), EC 2.7.1.148
   4-(cytidine 5-diphospho)-2-C-methyl-D-erythritol + ATP => 2-phospho-4-(cytidine 5-diphospho)-2-C-methyl-D-erythritol + ADP + H+  (cytosol)
   Genes: US1_RS0102070
2. S-prenyl-L-cysteine:oxygen oxidoreductase (PCYSOR)
   H2O + O2 + Prenyl-L-cysteine => L-cysteine + Hydrogen peroxide + Prenal  (cytosol)
   Genes: WP_004025686.1

Beta-alanine metabolism
1. N-(D-1-carboxyethyl)-beta-alanine:NAD+ oxidoreductase(beta-alanine-forming) (CEBALAOR)
   beta-Alanopine + H2O + NAD+ <=> beta-alanine + H+ + NADH + Pyruvate  (cytosol)
   Genes: WP_004026355.1 or US1_RS0103055

Drug metabolism
1. Cytidine Deaminase (Gemcitabine) (DFDCYTDD)
   Gemcitabine + H2O + H+ => 2,2-Difluorodeoxyuridine + Ammonium  (cytosol)
   Genes: 1161914.3.306.peg

Starch and sucrose metabolism
1. 3 phospho D glyceroyl phosphate alpha D glucose 1 phosphate 6 phosphotransferase (G16BPS)
   3-Phospho-D-glyceroyl phosphate + D-Glucose 1-phosphate <=> 3-Phospho-D-glycerate + Alpha-D-Glucose 1,6-bisphosphate  (cytosol)
   Genes: US1_RS0102790 or WP_004025669.1
2. Sucrose:sucrose 1F-beta-D-fructosyltransferase (S1FBFRCTSLT)
   2 Sucrose <=> 1F-beta-D-Fructosylsucrose + D-glucose  (cytosol)
   Genes: WP_004025729.1 or US1_RS0100510

Glutamate metabolism
1. ATP:L-glutamate 1-phosphotransferase (G1PT)
   ATP + L-glutamate + H+ <=> ADP + L-Glutamyl 1-phosphate  (cytosol)
   Genes: US1_RS0100525 or WP_004025993.1
2. glutamate dehydrogenase (NADP) (GLUDy), EC 1.4.1.4
   L-glutamate + H2O + NADP+ <=> 2-Oxoglutarate + H+ + NADPH + Ammonium  (cytosol)

Urea cycle
1. L-Glutamate 5-Semialdehyde Dehydratase (Spontaneous) (G5SADs)
   L-Glutamate 5-semialdehyde => 1-Pyrroline-5-carboxylate + H2O + H+  (cytosol)

Glycine, serine, alanine, and threonine metabolism
1. Glycine Hydroxymethyltransferase, Reversible (GHMT2r), EC 2.1.2.1
   L-serine + 5,6,7,8-Tetrahydrofolate <=> Glycine + H2O + 5,10-Methylenetetrahydrofolate  (cytosol)
2. Threonine dehydrogenase (THRD2)
   H2O + NAD+ + L-threonine => Acetate + Glycine + 2 H+ + NADH  (cytosol)

Glyoxylate and dicarboxylate metabolism
1. glu-L[c]:ferredoxin oxidoreductase (transaminating) (GLFRDO), EC 1.4.7.1
   Oxidized ferredoxin + 2 L-glutamate <=> 2-Oxoglutarate + Reduced ferredoxin + L-glutamine  (cytosol)
2. Phosphoglycolate Phosphatase (PGLYCP), EC 3.1.3.18
   2-phosphonatoglycolate(3-) + H2O => glycolate + phosphate  (cytosol)
   Genes: US1_RS0103050 or WP_016828993.1

Pentose and glucuronate interconversions
1. ATP:D-galacturonate 1-phosphotransferase (GLRNTPT)
   ATP + D-Galacturonate <=> ADP + D-Galacturonate 1-phosphate  (cytosol)
   Genes: US1_RS0103230 or WP_004026048.1
2. L-ribulose-5-phosphate 3-epimerase (RB5PE), EC 5.1.3.22, 5.-.-.-
   L-Ribulose 5-phosphate <=> L-Xylulose 5-phosphate  (cytosol)
   Genes: 1161914.3.199_38.peg

tRNA Charging
1. Glutamyl-tRNA synthetase (GLUTRS), EC 6.1.1.17
   ATP + L-glutamate + tRNA (Glu) => AMP + L-Glutamyl-tRNA(Glu) + Diphosphate  (cytosol)
   Genes: US1_RS0102065

Arachidonic acid metabolism
1. Glutathione Peroxidase (HMR_0960), EC 1.11.1.9
   5(S)-HPETE(1-) + 2 Reduced glutathione => 5(S)-HETE + Oxidized glutathione + H2O  (cytosol)
   Genes: WP_004025630.1

Bile acid synthesis
1. Propanoyl Coenzyme A C-Acyltransferase cytosolic (HMR_1710c)
   3a,7a-Dihydroxy-5b-24-oxocholestanoyl-CoA + CoA => chenodeoxycholoyl coenzyme a + Propanoyl-CoA  (cytosol)
   Genes: WP_004025697.1

Lipopolysaccharide biosynthesis
1. 3-deoxy-manno-octulosonate cytidylyltransferase (KDOCT2), EC 2.7.7.38
   CTP + 3-Deoxy-D-manno-2-octulosonate => CMP-3-deoxy-D-manno-octulosonate + Diphosphate  (cytosol)
   Genes: WP_004026380.1 or US1_RS0101500

Histone phosphorylation
1. ATP:protein-L-histidine N(pi)-phosphotransferase (PHPT)
   ATP + Protein histidine => ADP + H+ + Protein N-pros-phosphohistidine  (cytosol)
   Genes: WP_004026649.1 or US1_RS0101220

Vitamin B6 metabolism
1. Pyridoxine biosynthesis glutamine amidotransferase (PLPS), EC 2.4.2.-
   Glyceraldehyde 3-phosphate + L-glutamine + D-ribulose 5-phosphate(2-) => L-glutamate + 3 H2O + H+ + phosphate + Pyridoxal 5-phosphate  (cytosol)

Oxidative phosphorylation
1. Inorganic Diphosphatase (PPA), EC 3.6.1.1
   H2O + Diphosphate => H+ + 2 phosphate  (cytosol)
   Genes: WP_004026197.1 or US1_RS0103325

Nucleotide sugar metabolism
1. ATP:D-ribose-5-phosphate 1-phosphotransferase (R5PPT)
   ATP + alpha-D-Ribose 5-phosphate <=> ADP + H+ + D-Ribose 1,5-bisphosphate  (cytosol)
   Genes: US1_RS0102040 or WP_004025969.1

ROS detoxification
1. hydrogen peroxide reductase (thioredoxin) (THIORDXi), EC 1.11.1.7
   Hydrogen peroxide + Reduced thioredoxin => 2 H2O + Oxidized thioredoxin  (cytosol)
   Genes: US1_RS0102015

Others
1. triphosphoribosyl-dephospho-CoA synthase (TPRDPCOAS)
   ATP + Dephospho-CoA + H+ <=> Adenine + 2-(5-triphosphoribosyl)-3-dephospho-CoA  (cytosol)
   Genes: WP_004026150.1 or US1_RS0103040